Starch and sucrose metabolism in Staphylococcus aureus M0892
Subsystem of AGORA2 Staphylococcus aureus M0892, a genome-scale metabolic model of Staphylococcus aureus M0892, version 2.01. It holds 5 reactions and 3 genes.

1. beta-fructofuranosidase (FFSD), EC 3.2.1.26
   Water + Sucrose 6-phosphate -> D-Fructose + D-Glucose 6-phosphate  (cytosol)
   MetaNetX MNXR82862

2. Alpha-Glucosidase (MALT), EC 3.2.1.20
   Water + Maltose -> 2 D-glucose  (cytosol)
   Genes: B468_RS11395
   KEGG R00028; MetaNetX MNXR101350

3. maltose-6-phosphate hydrolase (MALT6PH), EC 3.2.1.122
   Water + Maltose 6-phosphate -> D-Glucose 6-phosphate + D-glucose  (cytosol)
   MetaNetX MNXR93691

4. maltose O-acetyltransferase (MALTATr), EC 2.3.1.79
   Acetyl-CoA + Maltose <-> Acetyl-maltose + Coenzyme A  (cytosol)
   Genes: B468_RS16615
   MetaNetX MNXR3392

5. trehalose-6-phosphate hydrolase (TRE6PH), EC 3.2.1.93
   Water + alpha,alpha-Trehalose 6-phosphate -> D-Glucose 6-phosphate + D-glucose  (cytosol)
   Genes: B468_RS06020
   MetaNetX MNXR93690

Genes: B468_RS11395, B468_RS16615, B468_RS06020